Terpenoid backbone biosynthesis in Streptococcus sobrinus
Subsystem of 1310.5 (emmamglass/ProbioticsAndWomensHealth), a genome-scale metabolic model of Streptococcus sobrinus. It holds 11 reactions and 9 genes.
The model file names no subsystems; reactions are grouped by the subsystem or pathway that their identifiers have in BiGG, VMH, KEGG or MetaCyc, so a group may be only a fragment of its pathway.
The model names genes by KEGG entries, such as ssob:DK181_05435. These are probably homologs, not this organism's own genes.

reaction | equation | compartment | EC | gene rule | PMID
rxn37685_c: Hydroxymethylglutaryl-Coa Reductase | Mevalonic acid + 2 NAD + CoA <=> HMG-CoA + 2 NADH + 2 H+ | cytosol | 1.1.1.88 | ssob:DK181_05435 | -
rxn20592_c: Atp:(R)-5-Phosphomevalonate Phosphotransferase | 5-phosphomevalonate + ATP + H+ <=> 5-diphosphomevalonate + ADP | cytosol | 2.7.4.2 | ssob:DK181_05520 | -
rxn00829_c: Atp:(R)-5-Diphosphomevalonate Carboxy-Lyase (Adding Atp; Isopentenyl-Diphosphate-Forming) | 5-diphosphomevalonate + ATP => Isopentenyldiphosphate + ADP + Phosphate + CO2 | cytosol | 4.1.1.33 | ssob:DK181_05525 | -
rxn32376_c: Di-Trans,Poly-Cis-Decaprenyl-Diphosphate:Isopentenyl-Diphosphate | 7 Isopentenyldiphosphate + trans,trans,cis-Geranylgeranyl diphosphate => 7 PPi + 7 H+ + Bactoprenyl diphosphate | cytosol | 2.5.1.31 | ssob:DK181_09800 | -
rxn38104_c: (2E,6E)-farnesyl diphosphate synthase | Geranyldiphosphate + Isopentenyldiphosphate => Farnesyldiphosphate + PPi + H+ | cytosol | 2.5.1.10 | ssob:DK181_03310 | -
rxn38099_c: Trans,Trans-Farnesyl-Diphosphate:Isopentenyl-Diphosphate Farnesyltranstransferase | Isopentenyldiphosphate + Farnesyldiphosphate => Geranylgeranyl diphosphate + PPi + H+ | cytosol | 2.5.1.29 | ssob:DK181_03310 | -
rxn38135_c: (2E,6E)-farnesyl diphosphate synthetase | DMAPP + Isopentenyldiphosphate => PPi + H+ + Geranyldiphosphate | cytosol | 2.5.1.1 | ssob:DK181_03310 | -
rxn19936_c: Isopentenylpyrophosphate Isomerase | Isopentenyldiphosphate <=> DMAPP | cytosol | 5.3.3.2 | ssob:DK181_05515 | -
rxn33099_c: Protein-S Isoprenylcysteine O-Methyltransferase | Protein C-terminal S-farnesyl-L-cysteine + S-Adenosyl-L-methionine <=> Protein C-terminal S-farnesyl-L-cysteine methyl ester + S-Adenosyl-homocysteine | cytosol | 2.1.1.100 | xtn:FD63_00170 | -
rxn26481_c: (E)-4-hydroxy-3-methylbut-2-en-1-yl diphosphate reductase | 1-Hydroxy-2-methyl-2-butenyl 4-diphosphate + NADH + H+ => H2O + NAD + DMAPP | cytosol | 1.17.1.2 | sth:STH1670 or piv:NCTC13079_00754 | -
rxn19956_c: (E)-4-hydroxy-3-methylbut-2-en-1-yl diphosphate reductase | NADPH + H+ + 1-Hydroxy-2-methyl-2-butenyl 4-diphosphate => H2O + NADP + Isopentenyldiphosphate | cytosol | 1.17.1.2 | sth:STH1670 or piv:NCTC13079_00754 | -

Genes: ssob:DK181_05435, ssob:DK181_09800, ssob:DK181_03310, ssob:DK181_05520, xtn:FD63_00170, ssob:DK181_05525, ssob:DK181_05515, sth:STH1670, piv:NCTC13079_00754